Pathway: Pentose and glucuronate interconversions - Dehalococcoides mccartyi CBDB1
KEGG pathway deh00040
Organism: Dehalococcoides mccartyi CBDB1 (Prokaryotes > Bacteria > Chloroflexota > Dehalococcoides)
Derived from the reference map by orthology, which does not show that the pathway is active here.
Class: Metabolism > Carbohydrate metabolism

[Reactions]
- Xylitol <=> D-Xylulose. Xylitol + NAD+ <=> D-Xylulose + NADH + H+ (R01896, EC 1.1.1.14). Catalysed by L-iditol 2-dehydrogenase: cbdbA145.
- 2-Dehydro-3-deoxy-D-gluconate <=> (4S)-4,6-Dihydroxy-2,5-dioxohexanoate. 2-Dehydro-3-deoxy-D-gluconate + NAD+ <=> (4S)-4,6-Dihydroxy-2,5-dioxohexanoate + NADH + H+ (R01542, EC 1.1.1.127). Catalysed by 2-dehydro-3-deoxy-D-gluconate 5-dehydrogenase: cbdbA689.
- D-Ribulose 5-phosphate <=> D-Xylulose 5-phosphate (R01529, EC 5.1.3.1). Catalysed by ribulose-phosphate 3-epimerase: cbdbA627.
- D-Ribulose 1-phosphate <=> Glycerone phosphate + Glycolaldehyde (R12696, EC 4.1.2.17). Catalysed by L-fuculose-phosphate aldolase: cbdbA1741.
